ref_model_for_SBML (Fxe/biomodels): Transport
Organism: Lactiplantibacillus plantarum WCFS1
99 reactions and 93 genes.

- 2 Methylbutanal [cytosol] <=> 2 Methylbutanal [extra_organism]. 2 methylbutanal transport, no gene assigned.
- 2 methyl butanoic acid [cytosol] + H [cytosol] <=> 2 methyl butanoic acid [extra_organism] + H [extra_organism]. 2 methylbutanoic acid transport H symport, no gene assigned.
- 2 methylbutanol [cytosol] <=> 2 methylbutanol [extra_organism]. 2 methylbutanol transport, no gene assigned.
- 2 methylpropanal [cytosol] <=> 2 methylpropanal [extra_organism]. 2 methylpropanal transport, no gene assigned.
- 2 methylpropanoic acid [cytosol] + H [cytosol] <=> 2 methylpropanoic acid [extra_organism] + H [extra_organism]. 2 methylpropanoic acid transport H symport, no gene assigned.
- 2 methylpropanol [cytosol] <=> 2 methylpropanol [extra_organism]. 2 methylpropanol transport, no gene assigned.
- L 2 hydroxyisocaproate [cytosol] + H [cytosol] <=> L 2 hydroxyisocaproate [extra_organism] + H [extra_organism]. L 2 hydroxyisocaproate transport H symport, no gene assigned.
- 3 methylbutanal [cytosol] <=> 3 methylbutanal [extra_organism]. 3 methylbutanal transport, no gene assigned.
- 3 methylbutanoic acid [cytosol] + H [cytosol] <=> 3 methylbutanoic acid [extra_organism] + H [extra_organism]. 3 methylbutanoic acid transport H symport, no gene assigned.
- 3 methylbutanol [cytosol] <=> 3 methylbutanol [extra_organism]. 3 methylbutanol transport, no gene assigned.
- Acetaldehyde [extra_organism] <=> Acetaldehyde [cytosol]. acetaldehyde reversible transport, no gene assigned.
- Phosphoenolpyruvate [cytosol] + N Acetyl D galactosamine [extra_organism] => N acetylgalactosamine 6 phosphate [cytosol] + Pyruvate [cytosol]. N acetylgalactosamine PTS, encoded by (lp_2647 and lp_2648 and lp_2649 and lp_2650) and lp_1273 and lp_1274.
- H [extra_organism] + Pyruvate [extra_organism] <=> H [cytosol] + Pyruvate [cytosol]. pyruvate reversible transport via proton symport, no gene assigned.
- Phosphoenolpyruvate [cytosol] + N Acetyl D glucosamine [extra_organism] => N Acetyl D glucosamine 6 phosphate [cytosol] + Pyruvate [cytosol]. N Acetyl D glucosamine transport via PEPPyr PTS, encoded by (lp_2531 and lp_1273 and lp_1274) or (lp_2969 and lp_1273 and lp_1274).
- R Acetoin [extra_organism] <=> R Acetoin [cytosol]. R acetoin diffusion, no gene assigned.
- Acetate [extra_organism] + H [extra_organism] <=> Acetate [cytosol] + H [cytosol]. acetate transport inout via proton symport, no gene assigned.
- Adenine [extra_organism] + H [extra_organism] <=> Adenine [cytosol] + H [cytosol]. adenine transport via proton symport reversible, encoded by lp_3374.
- ATP [cytosol] + H2O [cytosol] + 2 Aminoethyl phosphonate [extra_organism] => 2 Aminoethyl phosphonate [cytosol] + ADP [cytosol] + H [cytosol] + Phosphate [cytosol]. 2 Aminoethyl phosphonate AEP transport via ABC system, encoded by (lp_0714 and lp_0715 and lp_0713) or (lp_0714 and lp_0715 and lp_0712).
- L Alanine [extra_organism] + H [extra_organism] <=> L Alanine [cytosol] + H [cytosol]. L alanine transport inout via proton symport, no gene assigned.
- L Alanine [extra_organism] + H [extra_organism] => L Alanine [cytosol] + H [cytosol]. L alanine transport in via proton symport, no gene assigned.
- L Arabinose [extra_organism] <=> L Arabinose [cytosol]. L arabinoase extracellular transport, encoded by lp_3557.
- L Arginine [extra_organism] + H [extra_organism] <=> L Arginine [cytosol] + H [cytosol]. L arginine transport in via proton symport, no gene assigned.
- L Asparagine [extra_organism] + H [extra_organism] => L Asparagine [cytosol] + H [cytosol]. L asparagine transport in via proton symport, no gene assigned.
- L Aspartate [extra_organism] + H [extra_organism] => L Aspartate [cytosol] + H [cytosol]. L aspartate transport in via proton symport, no gene assigned.
- L Aspartate [extra_organism] + H [extra_organism] <=> L Aspartate [cytosol] + H [cytosol]. L aspartate transport in via proton symport, no gene assigned.
- R R 2 3 Butanediol [cytosol] <=> R R 2 3 Butanediol [extra_organism]. R R butanediol transport inout via diffusion reversible, no gene assigned.
- Biotin [extra_organism] + H [extra_organism] => Biotin [cytosol] + H [cytosol]. Biotin uptake, no gene assigned.
- Benzaldehyde [cytosol] <=> Benzaldehyde [extra_organism]. benzaldehyde transport, no gene assigned.
- Phosphoenolpyruvate [cytosol] + cellobiose [extra_organism] => 6 Phospho beta D glucosyl 1 4 D glucose [cytosol] + Pyruvate [cytosol]. cellobiose transport via PEPPyr PTS, encoded by (((lp_3008 and lp_3009 and lp_3010) or (lp_2780 and lp_2781)) and lp_1273 and lp_1274) or (lp_1273 and lp_1274).
- ATP [cytosol] + H2O [cytosol] + Choline [extra_organism] => ADP [cytosol] + Choline [cytosol] + H [cytosol] + Phosphate [cytosol]. choline transport via ABC system, encoded by (lp_0367 and lp_0368) or (lp_1607 and lp_1608 and lp_1609 and lp_1610).
- Citrate [extra_organism] + H [extra_organism] <=> Citrate [cytosol] + H [cytosol]. citrate transport inout via proton symport, encoded by lp_0594.
- CO2 [extra_organism] <=> CO2 [cytosol]. CO2 transport out via diffusion, no gene assigned.
- Cytosine [extra_organism] + H [extra_organism] <=> Cytosine [cytosol] + H [cytosol]. cytosine transport inout via proton symporter, encoded by lp_3374.
- L Cysteine [extra_organism] + H [extra_organism] => L Cysteine [cytosol] + H [cytosol]. L cysteine transport in via proton symport, no gene assigned.
- Dihydroxyacetone [extra_organism] <=> Dihydroxyacetone [cytosol]. Dihydroxyacetone transport via facilitated diffusion, encoded by lp_0171.
- Diacetyl [cytosol] <=> Diacetyl [extra_organism]. diacetyl diffusion, no gene assigned.
- Deoxyribose [extra_organism] + H [extra_organism] => Deoxyribose [cytosol] + H [cytosol]. deoxyribose transport in via proton symporter, encoded by lp_0498.
- Ethanol [extra_organism] <=> Ethanol [cytosol]. ethanol transport inout via diffusion, no gene assigned.
- Formate [extra_organism] + H [extra_organism] <=> Formate [cytosol] + H [cytosol]. formate transport in via proton symport, no gene assigned.
- Phosphoenolpyruvate [cytosol] + D Fructose [extra_organism] => D Fructose 1 phosphate [cytosol] + Pyruvate [cytosol]. D fructose transport via PEPPyr PTS, encoded by lp_2097 and lp_1273 and lp_1274.
- 4 Aminobutanoate [extra_organism] + H [extra_organism] <=> 4 Aminobutanoate [cytosol] + H [cytosol]. 4 aminobutyrate transport inout via proton symport, no gene assigned.
- D Gluconate [extra_organism] + H [extra_organism] <=> D Gluconate [cytosol] + H [cytosol]. D gluconate transport via proton symport reversible, encoded by lp_1249.
- Phosphoenolpyruvate [cytosol] + D Glucose [extra_organism] => D Glucose 6 phosphate [cytosol] + Pyruvate [cytosol]. D glucose transport via PEPPyr PTS, encoded by (lp_2531 and lp_1273 and lp_1274) or ((lp_3520 and lp_3522) and lp_1273 and lp_1274).
- ATP [cytosol] + H2O [cytosol] + L Glutamine [extra_organism] => ADP [cytosol] + L Glutamine [cytosol] + H [cytosol] + Phosphate [cytosol]. L glutamine transport via ABC system (EC 3.6.3.21), encoded by (lp_0802 and lp_0803) or (lp_2312 and lp_2313 and lp_2314) or (lp_2110 and lp_2111) or (lp_0878 and lp_0881 and lp_0882 and lp_0883).
- L Glutamate [extra_organism] + H [extra_organism] => L Glutamate [cytosol] + H [cytosol]. L glutamate transport in via proton symport, encoded by lp_2818.
- ATP [cytosol] + H2O [cytosol] + Glycine betaine [extra_organism] => ADP [cytosol] + Glycine betaine [cytosol] + H [cytosol] + Phosphate [cytosol]. glycine betaine transport via ABC system, encoded by (lp_0367 and lp_0368) or (lp_1607 and lp_1608 and lp_1609 and lp_1610).
- Glycine betaine [extra_organism] + H [extra_organism] <=> Glycine betaine [cytosol] + H [cytosol]. betaine glycine betaine transport inout via proton symport, encoded by lp_3324.
- Glycolate [extra_organism] + H [extra_organism] <=> Glycolate [cytosol] + H [cytosol]. glycolate transport via proton symport reversible, no gene assigned.
- Glycine [extra_organism] + H [extra_organism] => Glycine [cytosol] + H [cytosol]. glycine transport in via proton symport, no gene assigned.
- Glycine [extra_organism] + H [extra_organism] <=> Glycine [cytosol] + H [cytosol]. glycine transport inout via proton symport, no gene assigned.
- Guanine [extra_organism] + H [extra_organism] => Guanine [cytosol] + H [cytosol]. guanine transport in via proton symport, encoded by lp_3374 or lp_0848.
- H2O [extra_organism] <=> H2O [cytosol]. H2O transport via diffusion, no gene assigned.
- H [extra_organism] + L Histidine [extra_organism] => H [cytosol] + L Histidine [cytosol]. L histidine transport in via proton symport, no gene assigned.
- R 3 4 Hydroxyphenyl lactate [cytosol] + H [cytosol] <=> R 3 4 Hydroxyphenyl lactate [extra_organism] + H [extra_organism]. hydroxyphenyl lactate transport H symport, no gene assigned.
- H [extra_organism] + Hypoxanthine [extra_organism] => H [cytosol] + Hypoxanthine [cytosol]. hypoxanthine transport in via proton symport, encoded by lp_0848.
- H [extra_organism] + L Isoleucine [extra_organism] <=> H [cytosol] + L Isoleucine [cytosol]. L isoeucine transport inout via proton symport, encoded by lp_3185 or lp_0399 or lp_2213 or lp_3466.
- H [extra_organism] + Inosine [extra_organism] <=> H [cytosol] + Inosine [cytosol]. inosine transport in via proton symport reversible, no gene assigned.
- H [extra_organism] + Lactose [extra_organism] <=> H [cytosol] + Lactose [cytosol]. lactose transport inout via proton symport, encoded by lp_3468 or lp_3486.
- H [extra_organism] + L Leucine [extra_organism] <=> H [cytosol] + L Leucine [cytosol]. L leucine transport inout via proton symport, encoded by lp_3185 or lp_0399 or lp_2213 or lp_3466.
- ATP [cytosol] + H2O [cytosol] + Maltose [extra_organism] => ADP [cytosol] + H [cytosol] + Maltose [cytosol] + Phosphate [cytosol]. maltose transport via ABC system (EC 3.6.3.19), encoded by (lp_0175 and lp_0176 and lp_0177 and lp_0178) or lp_0180.
- H [extra_organism] + L Malate [extra_organism] <=> H [cytosol] + L Malate [cytosol]. malate symporter, encoded by lp_2829 or lp_1119 or lp_0594.
- Phosphoenolpyruvate [cytosol] + D Mannose [extra_organism] => D Mannose 6 phosphate [cytosol] + Pyruvate [cytosol]. D mannose transport via PEPPyr PTS, encoded by ((lp_0576 and lp_0577 and lp_0586 and lp_0587) or (lp_0575 and lp_0576 and lp_0577)) and lp_1273 and lp_1274.
- Methional [cytosol] <=> Methional [extra_organism]. Methional transport, no gene assigned.
- H [extra_organism] + L Methionine [extra_organism] => H [cytosol] + L Methionine [cytosol]. L methionine transport in via proton symport, no gene assigned.
- H [extra_organism] + L Methionine [extra_organism] <=> H [cytosol] + L Methionine [cytosol]. L methionine transport inout via proton symport, no gene assigned.
- Phosphoenolpyruvate [cytosol] + D Mannitol [extra_organism] => D Mannitol 1 phosphate [cytosol] + Pyruvate [cytosol]. mannitol transport via PEPPyr PTS, encoded by ((lp_0230 and lp_0232) and lp_1273 and lp_1274) or (lp_1273 and lp_1274).
- ATP [cytosol] + H2O [cytosol] + Mn2 [extra_organism] => ADP [cytosol] + H [cytosol] + Mn2 [cytosol] + Phosphate [cytosol]. manganese transport via ABC system (EC 3.6.3.35), encoded by lp_1919 or lp_1097 or lp_1096 or lp_1095.
- Nicotinate [extra_organism] => Nicotinate [cytosol]. Nicotinic acid uptake, no gene assigned.
- Nitrite [cytosol] + H [extra_organism] => H [cytosol] + Nitrite [extra_organism]. nitrite transport out via proton antiport, encoded by lp_1481.
- ATP [cytosol] + H2O [cytosol] + Nitrate [extra_organism] => ADP [cytosol] + H [cytosol] + Nitrate [cytosol] + Phosphate [cytosol]. nitrate transport via ABC system, encoded by lp_2076 and lp_2077.
- O2 [extra_organism] <=> O2 [cytosol]. O2 transport in via diffusion, no gene assigned.
- H [extra_organism] + Orotate [extra_organism] <=> H [cytosol] + Orotate [cytosol]. Orotic acid transport inout via proton symporter, no gene assigned.
- 4 Aminobenzoate [extra_organism] <=> 4 Aminobenzoate [cytosol]. para aminobenzoic acid transport, no gene assigned.
- Phenylacetaldehyde [cytosol] <=> Phenylacetaldehyde [extra_organism]. phenylacetaldehyde transport, no gene assigned.
- H [extra_organism] + Pyridoxine [extra_organism] => H [cytosol] + Pyridoxine [cytosol]. pyridoxin transport via proton symport, no gene assigned.
- Phenylethyl alcohol [cytosol] <=> Phenylethyl alcohol [extra_organism]. phenylethylalcohol transport, no gene assigned.
- Phenol [cytosol] <=> Phenol [extra_organism]. Phenol transport, no gene assigned.
- H [extra_organism] + L Phenylalanine [extra_organism] <=> H [cytosol] + L Phenylalanine [cytosol]. L phenylalanine transport inout via proton symport, no gene assigned.
- ATP [cytosol] + H2O [cytosol] + Phosphate [extra_organism] => ADP [cytosol] + H [cytosol] + 2 Phosphate [cytosol]. phosphate transport via ABC system (EC 3.6.3.27), encoded by lp_0733 and lp_0746 and lp_0747 and lp_0748 and lp_0749 and lp_0750 and lp_0751.
- H [extra_organism] + Phosphate [extra_organism] <=> H [cytosol] + Phosphate [cytosol]. phosphate transport inout via proton symporter, no gene assigned.
- H [extra_organism] + R Pantothenate [extra_organism] <=> H [cytosol] + R Pantothenate [cytosol]. Pantothenate reversible transport via proton symport, no gene assigned.
- H [extra_organism] + L Proline [extra_organism] => H [cytosol] + L Proline [cytosol]. L proline transport in via proton symport, no gene assigned.
- H [extra_organism] + L Proline [extra_organism] <=> H [cytosol] + L Proline [cytosol]. L proline transport inout via proton symport, no gene assigned.
- H [extra_organism] + Pyridoxamine [extra_organism] <=> H [cytosol] + Pyridoxamine [cytosol]. pyridoxamine transport, no gene assigned.
- H [extra_organism] + Riboflavin [extra_organism] => H [cytosol] + Riboflavin [cytosol]. riboflavin transport in via proton symport, no gene assigned.
- H [extra_organism] + D Ribose [extra_organism] => H [cytosol] + D Ribose [cytosol]. ribose transport in via proton symporter, encoded by lp_3658.
- Sodium [extra_organism] + Sulfate [extra_organism] <=> Sodium [cytosol] + Sulfate [cytosol]. sulfate transport inout via sodium symport, encoded by lp_1385.
- H [extra_organism] + Succinate [extra_organism] <=> H [cytosol] + Succinate [cytosol]. succinate transporter inout via proton symport, no gene assigned.
- Phosphoenolpyruvate [cytosol] + Sucrose [extra_organism] => Pyruvate [cytosol] + Sucrose 6 phosphate [cytosol]. sucrose transport via PEPPyr PTS, encoded by ((lp_0185 or lp_3219) and lp_1273 and lp_1274) or ((lp_3520 and lp_3522) and lp_1273 and lp_1274).
- H [extra_organism] + Thymidine [extra_organism] => H [cytosol] + Thymidine [cytosol]. thymidine transport in via proton symport, encoded by lp_3204.
- H [extra_organism] + L Threonine [extra_organism] => H [cytosol] + L Threonine [cytosol]. L threonine transport in via proton symport, no gene assigned.
- Phosphoenolpyruvate [cytosol] + Trehalose [extra_organism] => Pyruvate [cytosol] + alpha alpha Trehalose 6 phosphate [cytosol]. trehalose transport via PEPPyr PTS (EC 2.7.1.69), encoded by (lp_0264 and lp_0265) and lp_1273 and lp_1274.
- H [extra_organism] + L Tryptophan [extra_organism] <=> H [cytosol] + L Tryptophan [cytosol]. L tryptophan transport inout via proton symport, no gene assigned.
- H [extra_organism] + L Tyrosine [extra_organism] <=> H [cytosol] + L Tyrosine [cytosol]. L tyrosine transport inout via proton symport, no gene assigned.
- H [extra_organism] + Uracil [extra_organism] => H [cytosol] + Uracil [cytosol]. uracil transport in via proton symport, encoded by lp_2371.
- H [extra_organism] + L Valine [extra_organism] <=> H [cytosol] + L Valine [cytosol]. L valine transport inout via proton symport, encoded by lp_3185 or lp_0399 or lp_2213 or lp_3466.
- H [extra_organism] + Xanthine [extra_organism] => H [cytosol] + Xanthine [cytosol]. xanthine transport in via proton symport, encoded by lp_2710.
- Glycerol [extra_organism] => Glycerol [cytosol]. glycerol transport via uniport facilitated diffusion, encoded by lp_1175 or lp_3436 or lp_3463 or lp_0372.
- Glycerol [cytosol] <=> Glycerol [extra_organism]. glycerol transport inout via diffusion reversible, no gene assigned.